Model Exported from COBRA Toolbox (emilpaulitz/PCM): Water-water cycle (part 18 of 43)
Organism: an organism or community that the file does not name
1219 reactions and 68 genes.

657. photosystem II (PSII_h_EXP_184), EC 1.10.3.9
   2 H2O, water [chloroplast] + 4 H+, proton [chloroplast] + 4 Photon [chloroplast] + 2 Plastoquinone-9 [chloroplast] + 0.00586738 prot_G00210 [chloroplast] + 0.00847227 prot_G00221 [chloroplast] + 0.0043989 prot_G00256 [chloroplast] + 0.00851752 prot_G00338 [chloroplast] + 0.00354605 prot_G00504 [chloroplast] + 0.00411388 prot_G00621 [chloroplast] + 0.00334461 prot_G00713 [chloroplast] + 0.00747528 prot_G01071 [chloroplast] + 0.0106338 prot_G01526 [chloroplast] + 0.0170967 prot_G01548 [chloroplast] + 0.0263364 prot_G01553 [chloroplast] + 0.0033811 prot_G01624 [chloroplast] + 0.00330264 prot_G01630 [chloroplast] + 0.0112498 prot_G01666 [chloroplast] + 0.0118793 prot_G01703 [chloroplast] + 0.00150243 prot_P56781 [chloroplast] + 0.0025454 prot_P56782 [chloroplast] + 0.00239724 prot_P56790 [chloroplast] + 0.00163125 prot_P60129 [chloroplast] + 0.00139477 prot_P61839 [chloroplast] + 0.00161446 prot_P62095 [chloroplast] + 0.00152104 prot_P62100 [chloroplast] + 0.00138054 prot_P62109 [chloroplast] + 0.00172321 prot_P62113 [chloroplast] => O2, oxygen [chloroplast] + 4 H+, proton [thylakoidLumen] + 2 Plastoquinol-9 [chloroplast]
   Genes: ATIshikawa_CG10140 and ATIshikawa_CG10200 and ATIshikawa_CG10790 and ATIshikawa_CG11170 and ATIshikawa_CG11190 and ATIshikawa_CG11460 and ATIshikawa_1G15610 and ATIshikawa_1G42930 and ATIshikawa_1G60460 and ATIshikawa_1G71010 and ATIshikawa_2G14360 and ATIshikawa_2G29790 and ATIshikawa_3G30240 and ATIshikawa_4G14180 and ATIshikawa_5G64990 and AtCg00070 and AtCg00080 and AtCg00220 and AtCg00300 and AtCg00550 and AtCg00560 and AtCg00570 and AtCg00690 and AtCg00700

658. photosystem II (PSII_h_EXP_185), EC 1.10.3.9
   2 H2O, water [chloroplast] + 4 H+, proton [chloroplast] + 4 Photon [chloroplast] + 2 Plastoquinone-9 [chloroplast] + 0.00586738 prot_G00210 [chloroplast] + 0.00847227 prot_G00221 [chloroplast] + 0.0043989 prot_G00256 [chloroplast] + 0.00851752 prot_G00338 [chloroplast] + 0.00354605 prot_G00504 [chloroplast] + 0.00411388 prot_G00621 [chloroplast] + 0.00334461 prot_G00713 [chloroplast] + 0.00747528 prot_G01071 [chloroplast] + 0.0106338 prot_G01526 [chloroplast] + 0.0263364 prot_G01553 [chloroplast] + 0.0033811 prot_G01571 [chloroplast] + 0.00330264 prot_G01630 [chloroplast] + 0.0112498 prot_G01666 [chloroplast] + 0.0170967 prot_G01700 [chloroplast] + 0.0118793 prot_G01703 [chloroplast] + 0.00150243 prot_P56781 [chloroplast] + 0.0025454 prot_P56782 [chloroplast] + 0.00239724 prot_P56790 [chloroplast] + 0.00163125 prot_P60129 [chloroplast] + 0.00139477 prot_P61839 [chloroplast] + 0.00161446 prot_P62095 [chloroplast] + 0.00152104 prot_P62100 [chloroplast] + 0.00138054 prot_P62109 [chloroplast] + 0.00172321 prot_P62113 [chloroplast] => O2, oxygen [chloroplast] + 4 H+, proton [thylakoidLumen] + 2 Plastoquinol-9 [chloroplast]
   Genes: ATIshikawa_CG10140 and ATIshikawa_CG10200 and ATIshikawa_CG10790 and ATIshikawa_CG11170 and ATIshikawa_CG11180 and ATIshikawa_CG11470 and ATIshikawa_1G15610 and ATIshikawa_1G42930 and ATIshikawa_1G60460 and ATIshikawa_1G71010 and ATIshikawa_2G14360 and ATIshikawa_2G29790 and ATIshikawa_3G30240 and ATIshikawa_4G14180 and ATIshikawa_5G64990 and AtCg00070 and AtCg00080 and AtCg00220 and AtCg00300 and AtCg00550 and AtCg00560 and AtCg00570 and AtCg00690 and AtCg00700

659. photosystem II (PSII_h_EXP_186), EC 1.10.3.9
   2 H2O, water [chloroplast] + 4 H+, proton [chloroplast] + 4 Photon [chloroplast] + 2 Plastoquinone-9 [chloroplast] + 0.00586738 prot_G00210 [chloroplast] + 0.00847227 prot_G00221 [chloroplast] + 0.0043989 prot_G00256 [chloroplast] + 0.00851752 prot_G00338 [chloroplast] + 0.00354605 prot_G00504 [chloroplast] + 0.00411388 prot_G00621 [chloroplast] + 0.00334461 prot_G00713 [chloroplast] + 0.00747528 prot_G01071 [chloroplast] + 0.0106338 prot_G01526 [chloroplast] + 0.0170967 prot_G01548 [chloroplast] + 0.0033811 prot_G01571 [chloroplast] + 0.00330264 prot_G01630 [chloroplast] + 0.0112498 prot_G01666 [chloroplast] + 0.0118793 prot_G01703 [chloroplast] + 0.0254697 prot_G01707 [chloroplast] + 0.00150243 prot_P56781 [chloroplast] + 0.0025454 prot_P56782 [chloroplast] + 0.00239724 prot_P56790 [chloroplast] + 0.00163125 prot_P60129 [chloroplast] + 0.00139477 prot_P61839 [chloroplast] + 0.00161446 prot_P62095 [chloroplast] + 0.00152104 prot_P62100 [chloroplast] + 0.00138054 prot_P62109 [chloroplast] + 0.00172321 prot_P62113 [chloroplast] => O2, oxygen [chloroplast] + 4 H+, proton [thylakoidLumen] + 2 Plastoquinol-9 [chloroplast]
   Genes: ATIshikawa_CG10140 and ATIshikawa_CG10200 and ATIshikawa_CG10510 and ATIshikawa_CG11170 and ATIshikawa_CG11460 and ATIshikawa_CG11470 and ATIshikawa_1G15610 and ATIshikawa_1G42930 and ATIshikawa_1G60460 and ATIshikawa_1G71010 and ATIshikawa_2G14360 and ATIshikawa_2G29790 and ATIshikawa_3G30240 and ATIshikawa_4G14180 and ATIshikawa_5G64990 and AtCg00070 and AtCg00080 and AtCg00220 and AtCg00300 and AtCg00550 and AtCg00560 and AtCg00570 and AtCg00690 and AtCg00700

660. photosystem II (PSII_h_EXP_187), EC 1.10.3.9
   2 H2O, water [chloroplast] + 4 H+, proton [chloroplast] + 4 Photon [chloroplast] + 2 Plastoquinone-9 [chloroplast] + 0.00586738 prot_G00210 [chloroplast] + 0.00847227 prot_G00221 [chloroplast] + 0.0043989 prot_G00256 [chloroplast] + 0.00851752 prot_G00338 [chloroplast] + 0.00354605 prot_G00504 [chloroplast] + 0.00411388 prot_G00621 [chloroplast] + 0.00334461 prot_G00713 [chloroplast] + 0.00747528 prot_G01071 [chloroplast] + 0.0106338 prot_G01526 [chloroplast] + 0.0170967 prot_G01548 [chloroplast] + 0.0033811 prot_G01571 [chloroplast] + 0.0118793 prot_G01577 [chloroplast] + 0.00330264 prot_G01630 [chloroplast] + 0.0254697 prot_G01643 [chloroplast] + 0.0112498 prot_G01666 [chloroplast] + 0.00150243 prot_P56781 [chloroplast] + 0.0025454 prot_P56782 [chloroplast] + 0.00239724 prot_P56790 [chloroplast] + 0.00163125 prot_P60129 [chloroplast] + 0.00139477 prot_P61839 [chloroplast] + 0.00161446 prot_P62095 [chloroplast] + 0.00152104 prot_P62100 [chloroplast] + 0.00138054 prot_P62109 [chloroplast] + 0.00172321 prot_P62113 [chloroplast] => O2, oxygen [chloroplast] + 4 H+, proton [thylakoidLumen] + 2 Plastoquinol-9 [chloroplast]
   Genes: ATIshikawa_CG10010 and ATIshikawa_CG10200 and ATIshikawa_CG10640 and ATIshikawa_CG11170 and ATIshikawa_CG11460 and ATIshikawa_CG11470 and ATIshikawa_1G15610 and ATIshikawa_1G42930 and ATIshikawa_1G60460 and ATIshikawa_1G71010 and ATIshikawa_2G14360 and ATIshikawa_2G29790 and ATIshikawa_3G30240 and ATIshikawa_4G14180 and ATIshikawa_5G64990 and AtCg00070 and AtCg00080 and AtCg00220 and AtCg00300 and AtCg00550 and AtCg00560 and AtCg00570 and AtCg00690 and AtCg00700

661. photosystem II (PSII_h_EXP_188), EC 1.10.3.9
   2 H2O, water [chloroplast] + 4 H+, proton [chloroplast] + 4 Photon [chloroplast] + 2 Plastoquinone-9 [chloroplast] + 0.00586738 prot_G00210 [chloroplast] + 0.00847227 prot_G00221 [chloroplast] + 0.0043989 prot_G00256 [chloroplast] + 0.00851752 prot_G00338 [chloroplast] + 0.00354605 prot_G00504 [chloroplast] + 0.00411388 prot_G00621 [chloroplast] + 0.00334461 prot_G00713 [chloroplast] + 0.00747528 prot_G01071 [chloroplast] + 0.0106338 prot_G01526 [chloroplast] + 0.0263364 prot_G01553 [chloroplast] + 0.0118793 prot_G01573 [chloroplast] + 0.0033811 prot_G01624 [chloroplast] + 0.00330264 prot_G01630 [chloroplast] + 0.0170967 prot_G01661 [chloroplast] + 0.0112498 prot_G01666 [chloroplast] + 0.00150243 prot_P56781 [chloroplast] + 0.0025454 prot_P56782 [chloroplast] + 0.00239724 prot_P56790 [chloroplast] + 0.00163125 prot_P60129 [chloroplast] + 0.00139477 prot_P61839 [chloroplast] + 0.00161446 prot_P62095 [chloroplast] + 0.00152104 prot_P62100 [chloroplast] + 0.00138054 prot_P62109 [chloroplast] + 0.00172321 prot_P62113 [chloroplast] => O2, oxygen [chloroplast] + 4 H+, proton [thylakoidLumen] + 2 Plastoquinol-9 [chloroplast]
   Genes: ATIshikawa_CG10200 and ATIshikawa_CG10250 and ATIshikawa_CG10790 and ATIshikawa_CG11170 and ATIshikawa_CG11190 and ATIshikawa_CG11340 and ATIshikawa_1G15610 and ATIshikawa_1G42930 and ATIshikawa_1G60460 and ATIshikawa_1G71010 and ATIshikawa_2G14360 and ATIshikawa_2G29790 and ATIshikawa_3G30240 and ATIshikawa_4G14180 and ATIshikawa_5G64990 and AtCg00070 and AtCg00080 and AtCg00220 and AtCg00300 and AtCg00550 and AtCg00560 and AtCg00570 and AtCg00690 and AtCg00700

662. photosystem II (PSII_h_EXP_189), EC 1.10.3.9
   2 H2O, water [chloroplast] + 4 H+, proton [chloroplast] + 4 Photon [chloroplast] + 2 Plastoquinone-9 [chloroplast] + 0.00586738 prot_G00210 [chloroplast] + 0.00847227 prot_G00221 [chloroplast] + 0.0043989 prot_G00256 [chloroplast] + 0.00851752 prot_G00338 [chloroplast] + 0.00354605 prot_G00504 [chloroplast] + 0.00411388 prot_G00621 [chloroplast] + 0.00334461 prot_G00713 [chloroplast] + 0.00747528 prot_G01071 [chloroplast] + 0.0106338 prot_G01526 [chloroplast] + 0.0263364 prot_G01553 [chloroplast] + 0.0118793 prot_G01573 [chloroplast] + 0.00330264 prot_G01630 [chloroplast] + 0.0112498 prot_G01666 [chloroplast] + 0.0170967 prot_G01700 [chloroplast] + 0.0033811 prot_G01706 [chloroplast] + 0.00150243 prot_P56781 [chloroplast] + 0.0025454 prot_P56782 [chloroplast] + 0.00239724 prot_P56790 [chloroplast] + 0.00163125 prot_P60129 [chloroplast] + 0.00139477 prot_P61839 [chloroplast] + 0.00161446 prot_P62095 [chloroplast] + 0.00152104 prot_P62100 [chloroplast] + 0.00138054 prot_P62109 [chloroplast] + 0.00172321 prot_P62113 [chloroplast] => O2, oxygen [chloroplast] + 4 H+, proton [thylakoidLumen] + 2 Plastoquinol-9 [chloroplast]
   Genes: ATIshikawa_CG10200 and ATIshikawa_CG10250 and ATIshikawa_CG10790 and ATIshikawa_CG11170 and ATIshikawa_CG11180 and ATIshikawa_CG11350 and ATIshikawa_1G15610 and ATIshikawa_1G42930 and ATIshikawa_1G60460 and ATIshikawa_1G71010 and ATIshikawa_2G14360 and ATIshikawa_2G29790 and ATIshikawa_3G30240 and ATIshikawa_4G14180 and ATIshikawa_5G64990 and AtCg00070 and AtCg00080 and AtCg00220 and AtCg00300 and AtCg00550 and AtCg00560 and AtCg00570 and AtCg00690 and AtCg00700

663. photosystem II (PSII_h_EXP_19), EC 1.10.3.9
   2 H2O, water [chloroplast] + 4 H+, proton [chloroplast] + 4 Photon [chloroplast] + 2 Plastoquinone-9 [chloroplast] + 0.00586738 prot_G00210 [chloroplast] + 0.00847227 prot_G00221 [chloroplast] + 0.0043989 prot_G00256 [chloroplast] + 0.00851752 prot_G00338 [chloroplast] + 0.00354605 prot_G00504 [chloroplast] + 0.00411388 prot_G00621 [chloroplast] + 0.00334461 prot_G00713 [chloroplast] + 0.00721216 prot_G01132 [chloroplast] + 0.0106338 prot_G01526 [chloroplast] + 0.0170967 prot_G01548 [chloroplast] + 0.00330264 prot_G01630 [chloroplast] + 0.0254697 prot_G01643 [chloroplast] + 0.0112498 prot_G01666 [chloroplast] + 0.0118793 prot_G01703 [chloroplast] + 0.0033811 prot_G01706 [chloroplast] + 0.00150243 prot_P56781 [chloroplast] + 0.0025454 prot_P56782 [chloroplast] + 0.00239724 prot_P56790 [chloroplast] + 0.00163125 prot_P60129 [chloroplast] + 0.00139477 prot_P61839 [chloroplast] + 0.00161446 prot_P62095 [chloroplast] + 0.00152104 prot_P62100 [chloroplast] + 0.00138054 prot_P62109 [chloroplast] + 0.00172321 prot_P62113 [chloroplast] => O2, oxygen [chloroplast] + 4 H+, proton [thylakoidLumen] + 2 Plastoquinol-9 [chloroplast]
   Genes: ATIshikawa_CG10140 and ATIshikawa_CG10200 and ATIshikawa_CG10640 and ATIshikawa_CG11170 and ATIshikawa_CG11350 and ATIshikawa_CG11460 and ATIshikawa_1G15610 and ATIshikawa_1G42930 and ATIshikawa_1G60460 and ATIshikawa_1G71010 and ATIshikawa_2G14360 and ATIshikawa_2G29790 and ATIshikawa_3G30240 and ATIshikawa_4G28850 and ATIshikawa_5G64990 and AtCg00070 and AtCg00080 and AtCg00220 and AtCg00300 and AtCg00550 and AtCg00560 and AtCg00570 and AtCg00690 and AtCg00700

664. photosystem II (PSII_h_EXP_190), EC 1.10.3.9
   2 H2O, water [chloroplast] + 4 H+, proton [chloroplast] + 4 Photon [chloroplast] + 2 Plastoquinone-9 [chloroplast] + 0.00586738 prot_G00210 [chloroplast] + 0.00847227 prot_G00221 [chloroplast] + 0.0043989 prot_G00256 [chloroplast] + 0.00851752 prot_G00338 [chloroplast] + 0.00354605 prot_G00504 [chloroplast] + 0.00411388 prot_G00621 [chloroplast] + 0.00334461 prot_G00713 [chloroplast] + 0.00747528 prot_G01071 [chloroplast] + 0.0106338 prot_G01526 [chloroplast] + 0.0170967 prot_G01548 [chloroplast] + 0.0118793 prot_G01573 [chloroplast] + 0.00330264 prot_G01630 [chloroplast] + 0.0112498 prot_G01666 [chloroplast] + 0.0033811 prot_G01706 [chloroplast] + 0.0254697 prot_G01707 [chloroplast] + 0.00150243 prot_P56781 [chloroplast] + 0.0025454 prot_P56782 [chloroplast] + 0.00239724 prot_P56790 [chloroplast] + 0.00163125 prot_P60129 [chloroplast] + 0.00139477 prot_P61839 [chloroplast] + 0.00161446 prot_P62095 [chloroplast] + 0.00152104 prot_P62100 [chloroplast] + 0.00138054 prot_P62109 [chloroplast] + 0.00172321 prot_P62113 [chloroplast] => O2, oxygen [chloroplast] + 4 H+, proton [thylakoidLumen] + 2 Plastoquinol-9 [chloroplast]
   Genes: ATIshikawa_CG10200 and ATIshikawa_CG10250 and ATIshikawa_CG10510 and ATIshikawa_CG11170 and ATIshikawa_CG11350 and ATIshikawa_CG11460 and ATIshikawa_1G15610 and ATIshikawa_1G42930 and ATIshikawa_1G60460 and ATIshikawa_1G71010 and ATIshikawa_2G14360 and ATIshikawa_2G29790 and ATIshikawa_3G30240 and ATIshikawa_4G14180 and ATIshikawa_5G64990 and AtCg00070 and AtCg00080 and AtCg00220 and AtCg00300 and AtCg00550 and AtCg00560 and AtCg00570 and AtCg00690 and AtCg00700

665. photosystem II (PSII_h_EXP_191), EC 1.10.3.9
   2 H2O, water [chloroplast] + 4 H+, proton [chloroplast] + 4 Photon [chloroplast] + 2 Plastoquinone-9 [chloroplast] + 0.00586738 prot_G00210 [chloroplast] + 0.00847227 prot_G00221 [chloroplast] + 0.0043989 prot_G00256 [chloroplast] + 0.00851752 prot_G00338 [chloroplast] + 0.00354605 prot_G00504 [chloroplast] + 0.00411388 prot_G00621 [chloroplast] + 0.00334461 prot_G00713 [chloroplast] + 0.00747528 prot_G01071 [chloroplast] + 0.0106338 prot_G01526 [chloroplast] + 0.0033811 prot_G01571 [chloroplast] + 0.0118793 prot_G01573 [chloroplast] + 0.00330264 prot_G01630 [chloroplast] + 0.0170967 prot_G01661 [chloroplast] + 0.0112498 prot_G01666 [chloroplast] + 0.0254697 prot_G01707 [chloroplast] + 0.00150243 prot_P56781 [chloroplast] + 0.0025454 prot_P56782 [chloroplast] + 0.00239724 prot_P56790 [chloroplast] + 0.00163125 prot_P60129 [chloroplast] + 0.00139477 prot_P61839 [chloroplast] + 0.00161446 prot_P62095 [chloroplast] + 0.00152104 prot_P62100 [chloroplast] + 0.00138054 prot_P62109 [chloroplast] + 0.00172321 prot_P62113 [chloroplast] => O2, oxygen [chloroplast] + 4 H+, proton [thylakoidLumen] + 2 Plastoquinol-9 [chloroplast]
   Genes: ATIshikawa_CG10200 and ATIshikawa_CG10250 and ATIshikawa_CG10510 and ATIshikawa_CG11170 and ATIshikawa_CG11340 and ATIshikawa_CG11470 and ATIshikawa_1G15610 and ATIshikawa_1G42930 and ATIshikawa_1G60460 and ATIshikawa_1G71010 and ATIshikawa_2G14360 and ATIshikawa_2G29790 and ATIshikawa_3G30240 and ATIshikawa_4G14180 and ATIshikawa_5G64990 and AtCg00070 and AtCg00080 and AtCg00220 and AtCg00300 and AtCg00550 and AtCg00560 and AtCg00570 and AtCg00690 and AtCg00700

666. photosystem II (PSII_h_EXP_192), EC 1.10.3.9
   2 H2O, water [chloroplast] + 4 H+, proton [chloroplast] + 4 Photon [chloroplast] + 2 Plastoquinone-9 [chloroplast] + 0.00586738 prot_G00210 [chloroplast] + 0.00847227 prot_G00221 [chloroplast] + 0.0043989 prot_G00256 [chloroplast] + 0.00851752 prot_G00338 [chloroplast] + 0.00354605 prot_G00504 [chloroplast] + 0.00411388 prot_G00621 [chloroplast] + 0.00334461 prot_G00713 [chloroplast] + 0.00747528 prot_G01071 [chloroplast] + 0.0106338 prot_G01526 [chloroplast] + 0.0170967 prot_G01548 [chloroplast] + 0.0118793 prot_G01573 [chloroplast] + 0.0033811 prot_G01624 [chloroplast] + 0.00330264 prot_G01630 [chloroplast] + 0.0254697 prot_G01643 [chloroplast] + 0.0112498 prot_G01666 [chloroplast] + 0.00150243 prot_P56781 [chloroplast] + 0.0025454 prot_P56782 [chloroplast] + 0.00239724 prot_P56790 [chloroplast] + 0.00163125 prot_P60129 [chloroplast] + 0.00139477 prot_P61839 [chloroplast] + 0.00161446 prot_P62095 [chloroplast] + 0.00152104 prot_P62100 [chloroplast] + 0.00138054 prot_P62109 [chloroplast] + 0.00172321 prot_P62113 [chloroplast] => O2, oxygen [chloroplast] + 4 H+, proton [thylakoidLumen] + 2 Plastoquinol-9 [chloroplast]
   Genes: ATIshikawa_CG10200 and ATIshikawa_CG10250 and ATIshikawa_CG10640 and ATIshikawa_CG11170 and ATIshikawa_CG11190 and ATIshikawa_CG11460 and ATIshikawa_1G15610 and ATIshikawa_1G42930 and ATIshikawa_1G60460 and ATIshikawa_1G71010 and ATIshikawa_2G14360 and ATIshikawa_2G29790 and ATIshikawa_3G30240 and ATIshikawa_4G14180 and ATIshikawa_5G64990 and AtCg00070 and AtCg00080 and AtCg00220 and AtCg00300 and AtCg00550 and AtCg00560 and AtCg00570 and AtCg00690 and AtCg00700

667. photosystem II (PSII_h_EXP_193), EC 1.10.3.9
   2 H2O, water [chloroplast] + 4 H+, proton [chloroplast] + 4 Photon [chloroplast] + 2 Plastoquinone-9 [chloroplast] + 0.00586738 prot_G00210 [chloroplast] + 0.00847227 prot_G00221 [chloroplast] + 0.0043989 prot_G00256 [chloroplast] + 0.00851752 prot_G00338 [chloroplast] + 0.00354605 prot_G00504 [chloroplast] + 0.00411388 prot_G00621 [chloroplast] + 0.00334461 prot_G00713 [chloroplast] + 0.00747528 prot_G01071 [chloroplast] + 0.0106338 prot_G01526 [chloroplast] + 0.0033811 prot_G01571 [chloroplast] + 0.0118793 prot_G01573 [chloroplast] + 0.00330264 prot_G01630 [chloroplast] + 0.0254697 prot_G01643 [chloroplast] + 0.0112498 prot_G01666 [chloroplast] + 0.0170967 prot_G01700 [chloroplast] + 0.00150243 prot_P56781 [chloroplast] + 0.0025454 prot_P56782 [chloroplast] + 0.00239724 prot_P56790 [chloroplast] + 0.00163125 prot_P60129 [chloroplast] + 0.00139477 prot_P61839 [chloroplast] + 0.00161446 prot_P62095 [chloroplast] + 0.00152104 prot_P62100 [chloroplast] + 0.00138054 prot_P62109 [chloroplast] + 0.00172321 prot_P62113 [chloroplast] => O2, oxygen [chloroplast] + 4 H+, proton [thylakoidLumen] + 2 Plastoquinol-9 [chloroplast]
   Genes: ATIshikawa_CG10200 and ATIshikawa_CG10250 and ATIshikawa_CG10640 and ATIshikawa_CG11170 and ATIshikawa_CG11180 and ATIshikawa_CG11470 and ATIshikawa_1G15610 and ATIshikawa_1G42930 and ATIshikawa_1G60460 and ATIshikawa_1G71010 and ATIshikawa_2G14360 and ATIshikawa_2G29790 and ATIshikawa_3G30240 and ATIshikawa_4G14180 and ATIshikawa_5G64990 and AtCg00070 and AtCg00080 and AtCg00220 and AtCg00300 and AtCg00550 and AtCg00560 and AtCg00570 and AtCg00690 and AtCg00700

668. photosystem II (PSII_h_EXP_194), EC 1.10.3.9
   2 H2O, water [chloroplast] + 4 H+, proton [chloroplast] + 4 Photon [chloroplast] + 2 Plastoquinone-9 [chloroplast] + 0.00586738 prot_G00210 [chloroplast] + 0.00847227 prot_G00221 [chloroplast] + 0.0043989 prot_G00256 [chloroplast] + 0.00851752 prot_G00338 [chloroplast] + 0.00354605 prot_G00504 [chloroplast] + 0.00411388 prot_G00621 [chloroplast] + 0.00334461 prot_G00713 [chloroplast] + 0.00747528 prot_G01071 [chloroplast] + 0.0106338 prot_G01526 [chloroplast] + 0.0170967 prot_G01548 [chloroplast] + 0.0033811 prot_G01571 [chloroplast] + 0.00330264 prot_G01630 [chloroplast] + 0.0254391 prot_G01638 [chloroplast] + 0.0112498 prot_G01666 [chloroplast] + 0.0118793 prot_G01703 [chloroplast] + 0.00150243 prot_P56781 [chloroplast] + 0.0025454 prot_P56782 [chloroplast] + 0.00239724 prot_P56790 [chloroplast] + 0.00163125 prot_P60129 [chloroplast] + 0.00139477 prot_P61839 [chloroplast] + 0.00161446 prot_P62095 [chloroplast] + 0.00152104 prot_P62100 [chloroplast] + 0.00138054 prot_P62109 [chloroplast] + 0.00172321 prot_P62113 [chloroplast] => O2, oxygen [chloroplast] + 4 H+, proton [thylakoidLumen] + 2 Plastoquinol-9 [chloroplast]
   Genes: ATIshikawa_CG10140 and ATIshikawa_CG10200 and ATIshikawa_CG10440 and ATIshikawa_CG11170 and ATIshikawa_CG11460 and ATIshikawa_CG11470 and ATIshikawa_1G15610 and ATIshikawa_1G42930 and ATIshikawa_1G60460 and ATIshikawa_1G71010 and ATIshikawa_2G14360 and ATIshikawa_2G29790 and ATIshikawa_3G30240 and ATIshikawa_4G14180 and ATIshikawa_5G64990 and AtCg00070 and AtCg00080 and AtCg00220 and AtCg00300 and AtCg00550 and AtCg00560 and AtCg00570 and AtCg00690 and AtCg00700

669. photosystem II (PSII_h_EXP_195), EC 1.10.3.9
   2 H2O, water [chloroplast] + 4 H+, proton [chloroplast] + 4 Photon [chloroplast] + 2 Plastoquinone-9 [chloroplast] + 0.00586738 prot_G00210 [chloroplast] + 0.00847227 prot_G00221 [chloroplast] + 0.0043989 prot_G00256 [chloroplast] + 0.00851752 prot_G00338 [chloroplast] + 0.00354605 prot_G00504 [chloroplast] + 0.00411388 prot_G00621 [chloroplast] + 0.00334461 prot_G00713 [chloroplast] + 0.00747528 prot_G01071 [chloroplast] + 0.0106338 prot_G01526 [chloroplast] + 0.0170967 prot_G01548 [chloroplast] + 0.0118793 prot_G01573 [chloroplast] + 0.00330264 prot_G01630 [chloroplast] + 0.0254391 prot_G01638 [chloroplast] + 0.0112498 prot_G01666 [chloroplast] + 0.0033811 prot_G01706 [chloroplast] + 0.00150243 prot_P56781 [chloroplast] + 0.0025454 prot_P56782 [chloroplast] + 0.00239724 prot_P56790 [chloroplast] + 0.00163125 prot_P60129 [chloroplast] + 0.00139477 prot_P61839 [chloroplast] + 0.00161446 prot_P62095 [chloroplast] + 0.00152104 prot_P62100 [chloroplast] + 0.00138054 prot_P62109 [chloroplast] + 0.00172321 prot_P62113 [chloroplast] => O2, oxygen [chloroplast] + 4 H+, proton [thylakoidLumen] + 2 Plastoquinol-9 [chloroplast]
   Genes: ATIshikawa_CG10200 and ATIshikawa_CG10250 and ATIshikawa_CG10440 and ATIshikawa_CG11170 and ATIshikawa_CG11350 and ATIshikawa_CG11460 and ATIshikawa_1G15610 and ATIshikawa_1G42930 and ATIshikawa_1G60460 and ATIshikawa_1G71010 and ATIshikawa_2G14360 and ATIshikawa_2G29790 and ATIshikawa_3G30240 and ATIshikawa_4G14180 and ATIshikawa_5G64990 and AtCg00070 and AtCg00080 and AtCg00220 and AtCg00300 and AtCg00550 and AtCg00560 and AtCg00570 and AtCg00690 and AtCg00700

670. photosystem II (PSII_h_EXP_196), EC 1.10.3.9
   2 H2O, water [chloroplast] + 4 H+, proton [chloroplast] + 4 Photon [chloroplast] + 2 Plastoquinone-9 [chloroplast] + 0.00586738 prot_G00210 [chloroplast] + 0.00847227 prot_G00221 [chloroplast] + 0.0043989 prot_G00256 [chloroplast] + 0.00851752 prot_G00338 [chloroplast] + 0.00354605 prot_G00504 [chloroplast] + 0.00411388 prot_G00621 [chloroplast] + 0.00334461 prot_G00713 [chloroplast] + 0.00747528 prot_G01071 [chloroplast] + 0.0106338 prot_G01526 [chloroplast] + 0.0033811 prot_G01571 [chloroplast] + 0.0118793 prot_G01573 [chloroplast] + 0.00330264 prot_G01630 [chloroplast] + 0.0254391 prot_G01638 [chloroplast] + 0.0170967 prot_G01661 [chloroplast] + 0.0112498 prot_G01666 [chloroplast] + 0.00150243 prot_P56781 [chloroplast] + 0.0025454 prot_P56782 [chloroplast] + 0.00239724 prot_P56790 [chloroplast] + 0.00163125 prot_P60129 [chloroplast] + 0.00139477 prot_P61839 [chloroplast] + 0.00161446 prot_P62095 [chloroplast] + 0.00152104 prot_P62100 [chloroplast] + 0.00138054 prot_P62109 [chloroplast] + 0.00172321 prot_P62113 [chloroplast] => O2, oxygen [chloroplast] + 4 H+, proton [thylakoidLumen] + 2 Plastoquinol-9 [chloroplast]
   Genes: ATIshikawa_CG10200 and ATIshikawa_CG10250 and ATIshikawa_CG10440 and ATIshikawa_CG11170 and ATIshikawa_CG11340 and ATIshikawa_CG11470 and ATIshikawa_1G15610 and ATIshikawa_1G42930 and ATIshikawa_1G60460 and ATIshikawa_1G71010 and ATIshikawa_2G14360 and ATIshikawa_2G29790 and ATIshikawa_3G30240 and ATIshikawa_4G14180 and ATIshikawa_5G64990 and AtCg00070 and AtCg00080 and AtCg00220 and AtCg00300 and AtCg00550 and AtCg00560 and AtCg00570 and AtCg00690 and AtCg00700

671. photosystem II (PSII_h_EXP_197), EC 1.10.3.9
   2 H2O, water [chloroplast] + 4 H+, proton [chloroplast] + 4 Photon [chloroplast] + 2 Plastoquinone-9 [chloroplast] + 0.00586738 prot_G00210 [chloroplast] + 0.00847227 prot_G00221 [chloroplast] + 0.0043989 prot_G00256 [chloroplast] + 0.00851752 prot_G00338 [chloroplast] + 0.00354605 prot_G00504 [chloroplast] + 0.00411388 prot_G00621 [chloroplast] + 0.00334461 prot_G00713 [chloroplast] + 0.00747528 prot_G01071 [chloroplast] + 0.0106338 prot_G01526 [chloroplast] + 0.0263364 prot_G01553 [chloroplast] + 0.0118793 prot_G01577 [chloroplast] + 0.00330264 prot_G01630 [chloroplast] + 0.0170967 prot_G01661 [chloroplast] + 0.0112498 prot_G01666 [chloroplast] + 0.0033811 prot_G01706 [chloroplast] + 0.00150243 prot_P56781 [chloroplast] + 0.0025454 prot_P56782 [chloroplast] + 0.00239724 prot_P56790 [chloroplast] + 0.00163125 prot_P60129 [chloroplast] + 0.00139477 prot_P61839 [chloroplast] + 0.00161446 prot_P62095 [chloroplast] + 0.00152104 prot_P62100 [chloroplast] + 0.00138054 prot_P62109 [chloroplast] + 0.00172321 prot_P62113 [chloroplast] => O2, oxygen [chloroplast] + 4 H+, proton [thylakoidLumen] + 2 Plastoquinol-9 [chloroplast]
   Genes: ATIshikawa_CG10010 and ATIshikawa_CG10200 and ATIshikawa_CG10790 and ATIshikawa_CG11170 and ATIshikawa_CG11340 and ATIshikawa_CG11350 and ATIshikawa_1G15610 and ATIshikawa_1G42930 and ATIshikawa_1G60460 and ATIshikawa_1G71010 and ATIshikawa_2G14360 and ATIshikawa_2G29790 and ATIshikawa_3G30240 and ATIshikawa_4G14180 and ATIshikawa_5G64990 and AtCg00070 and AtCg00080 and AtCg00220 and AtCg00300 and AtCg00550 and AtCg00560 and AtCg00570 and AtCg00690 and AtCg00700

672. photosystem II (PSII_h_EXP_198), EC 1.10.3.9
   2 H2O, water [chloroplast] + 4 H+, proton [chloroplast] + 4 Photon [chloroplast] + 2 Plastoquinone-9 [chloroplast] + 0.00586738 prot_G00210 [chloroplast] + 0.00847227 prot_G00221 [chloroplast] + 0.0043989 prot_G00256 [chloroplast] + 0.00851752 prot_G00338 [chloroplast] + 0.00354605 prot_G00504 [chloroplast] + 0.00411388 prot_G00621 [chloroplast] + 0.00334461 prot_G00713 [chloroplast] + 0.00747528 prot_G01071 [chloroplast] + 0.0106338 prot_G01526 [chloroplast] + 0.0170967 prot_G01548 [chloroplast] + 0.0033811 prot_G01571 [chloroplast] + 0.0118793 prot_G01573 [chloroplast] + 0.0254697 prot_G01602 [chloroplast] + 0.00330264 prot_G01630 [chloroplast] + 0.0112498 prot_G01666 [chloroplast] + 0.00150243 prot_P56781 [chloroplast] + 0.0025454 prot_P56782 [chloroplast] + 0.00239724 prot_P56790 [chloroplast] + 0.00163125 prot_P60129 [chloroplast] + 0.00139477 prot_P61839 [chloroplast] + 0.00161446 prot_P62095 [chloroplast] + 0.00152104 prot_P62100 [chloroplast] + 0.00138054 prot_P62109 [chloroplast] + 0.00172321 prot_P62113 [chloroplast] => O2, oxygen [chloroplast] + 4 H+, proton [thylakoidLumen] + 2 Plastoquinol-9 [chloroplast]
   Genes: ATIshikawa_CG10200 and ATIshikawa_CG10250 and ATIshikawa_CG10300 and ATIshikawa_CG11170 and ATIshikawa_CG11460 and ATIshikawa_CG11470 and ATIshikawa_1G15610 and ATIshikawa_1G42930 and ATIshikawa_1G60460 and ATIshikawa_1G71010 and ATIshikawa_2G14360 and ATIshikawa_2G29790 and ATIshikawa_3G30240 and ATIshikawa_4G14180 and ATIshikawa_5G64990 and AtCg00070 and AtCg00080 and AtCg00220 and AtCg00300 and AtCg00550 and AtCg00560 and AtCg00570 and AtCg00690 and AtCg00700

673. photosystem II (PSII_h_EXP_199), EC 1.10.3.9
   2 H2O, water [chloroplast] + 4 H+, proton [chloroplast] + 4 Photon [chloroplast] + 2 Plastoquinone-9 [chloroplast] + 0.00586738 prot_G00210 [chloroplast] + 0.00847227 prot_G00221 [chloroplast] + 0.0043989 prot_G00256 [chloroplast] + 0.00851752 prot_G00338 [chloroplast] + 0.00354605 prot_G00504 [chloroplast] + 0.00411388 prot_G00621 [chloroplast] + 0.00334461 prot_G00713 [chloroplast] + 0.00747528 prot_G01071 [chloroplast] + 0.0106338 prot_G01526 [chloroplast] + 0.00330264 prot_G01630 [chloroplast] + 0.0254697 prot_G01643 [chloroplast] + 0.0170967 prot_G01661 [chloroplast] + 0.0112498 prot_G01666 [chloroplast] + 0.0118793 prot_G01703 [chloroplast] + 0.0033811 prot_G01706 [chloroplast] + 0.00150243 prot_P56781 [chloroplast] + 0.0025454 prot_P56782 [chloroplast] + 0.00239724 prot_P56790 [chloroplast] + 0.00163125 prot_P60129 [chloroplast] + 0.00139477 prot_P61839 [chloroplast] + 0.00161446 prot_P62095 [chloroplast] + 0.00152104 prot_P62100 [chloroplast] + 0.00138054 prot_P62109 [chloroplast] + 0.00172321 prot_P62113 [chloroplast] => O2, oxygen [chloroplast] + 4 H+, proton [thylakoidLumen] + 2 Plastoquinol-9 [chloroplast]
   Genes: ATIshikawa_CG10140 and ATIshikawa_CG10200 and ATIshikawa_CG10640 and ATIshikawa_CG11170 and ATIshikawa_CG11340 and ATIshikawa_CG11350 and ATIshikawa_1G15610 and ATIshikawa_1G42930 and ATIshikawa_1G60460 and ATIshikawa_1G71010 and ATIshikawa_2G14360 and ATIshikawa_2G29790 and ATIshikawa_3G30240 and ATIshikawa_4G14180 and ATIshikawa_5G64990 and AtCg00070 and AtCg00080 and AtCg00220 and AtCg00300 and AtCg00550 and AtCg00560 and AtCg00570 and AtCg00690 and AtCg00700

674. photosystem II (PSII_h_EXP_2), EC 1.10.3.9
   2 H2O, water [chloroplast] + 4 H+, proton [chloroplast] + 4 Photon [chloroplast] + 2 Plastoquinone-9 [chloroplast] + 0.00586738 prot_G00210 [chloroplast] + 0.00847227 prot_G00221 [chloroplast] + 0.0043989 prot_G00256 [chloroplast] + 0.00851752 prot_G00338 [chloroplast] + 0.00354605 prot_G00504 [chloroplast] + 0.00411388 prot_G00621 [chloroplast] + 0.00334461 prot_G00713 [chloroplast] + 0.00721216 prot_G01132 [chloroplast] + 0.0106338 prot_G01526 [chloroplast] + 0.0170967 prot_G01548 [chloroplast] + 0.0263364 prot_G01553 [chloroplast] + 0.0118793 prot_G01573 [chloroplast] + 0.00330264 prot_G01630 [chloroplast] + 0.0112498 prot_G01666 [chloroplast] + 0.0033811 prot_G01706 [chloroplast] + 0.00150243 prot_P56781 [chloroplast] + 0.0025454 prot_P56782 [chloroplast] + 0.00239724 prot_P56790 [chloroplast] + 0.00163125 prot_P60129 [chloroplast] + 0.00139477 prot_P61839 [chloroplast] + 0.00161446 prot_P62095 [chloroplast] + 0.00152104 prot_P62100 [chloroplast] + 0.00138054 prot_P62109 [chloroplast] + 0.00172321 prot_P62113 [chloroplast] => O2, oxygen [chloroplast] + 4 H+, proton [thylakoidLumen] + 2 Plastoquinol-9 [chloroplast]
   Genes: ATIshikawa_CG10200 and ATIshikawa_CG10250 and ATIshikawa_CG10790 and ATIshikawa_CG11170 and ATIshikawa_CG11350 and ATIshikawa_CG11460 and ATIshikawa_1G15610 and ATIshikawa_1G42930 and ATIshikawa_1G60460 and ATIshikawa_1G71010 and ATIshikawa_2G14360 and ATIshikawa_2G29790 and ATIshikawa_3G30240 and ATIshikawa_4G28850 and ATIshikawa_5G64990 and AtCg00070 and AtCg00080 and AtCg00220 and AtCg00300 and AtCg00550 and AtCg00560 and AtCg00570 and AtCg00690 and AtCg00700

675. photosystem II (PSII_h_EXP_20), EC 1.10.3.9
   2 H2O, water [chloroplast] + 4 H+, proton [chloroplast] + 4 Photon [chloroplast] + 2 Plastoquinone-9 [chloroplast] + 0.00586738 prot_G00210 [chloroplast] + 0.00847227 prot_G00221 [chloroplast] + 0.0043989 prot_G00256 [chloroplast] + 0.00851752 prot_G00338 [chloroplast] + 0.00354605 prot_G00504 [chloroplast] + 0.00411388 prot_G00621 [chloroplast] + 0.00334461 prot_G00713 [chloroplast] + 0.00721216 prot_G01132 [chloroplast] + 0.0106338 prot_G01526 [chloroplast] + 0.0033811 prot_G01571 [chloroplast] + 0.00330264 prot_G01630 [chloroplast] + 0.0254697 prot_G01643 [chloroplast] + 0.0170967 prot_G01661 [chloroplast] + 0.0112498 prot_G01666 [chloroplast] + 0.0118793 prot_G01703 [chloroplast] + 0.00150243 prot_P56781 [chloroplast] + 0.0025454 prot_P56782 [chloroplast] + 0.00239724 prot_P56790 [chloroplast] + 0.00163125 prot_P60129 [chloroplast] + 0.00139477 prot_P61839 [chloroplast] + 0.00161446 prot_P62095 [chloroplast] + 0.00152104 prot_P62100 [chloroplast] + 0.00138054 prot_P62109 [chloroplast] + 0.00172321 prot_P62113 [chloroplast] => O2, oxygen [chloroplast] + 4 H+, proton [thylakoidLumen] + 2 Plastoquinol-9 [chloroplast]
   Genes: ATIshikawa_CG10140 and ATIshikawa_CG10200 and ATIshikawa_CG10640 and ATIshikawa_CG11170 and ATIshikawa_CG11340 and ATIshikawa_CG11470 and ATIshikawa_1G15610 and ATIshikawa_1G42930 and ATIshikawa_1G60460 and ATIshikawa_1G71010 and ATIshikawa_2G14360 and ATIshikawa_2G29790 and ATIshikawa_3G30240 and ATIshikawa_4G28850 and ATIshikawa_5G64990 and AtCg00070 and AtCg00080 and AtCg00220 and AtCg00300 and AtCg00550 and AtCg00560 and AtCg00570 and AtCg00690 and AtCg00700

676. photosystem II (PSII_h_EXP_200), EC 1.10.3.9
   2 H2O, water [chloroplast] + 4 H+, proton [chloroplast] + 4 Photon [chloroplast] + 2 Plastoquinone-9 [chloroplast] + 0.00586738 prot_G00210 [chloroplast] + 0.00847227 prot_G00221 [chloroplast] + 0.0043989 prot_G00256 [chloroplast] + 0.00851752 prot_G00338 [chloroplast] + 0.00354605 prot_G00504 [chloroplast] + 0.00411388 prot_G00621 [chloroplast] + 0.00334461 prot_G00713 [chloroplast] + 0.00747528 prot_G01071 [chloroplast] + 0.0106338 prot_G01526 [chloroplast] + 0.0263364 prot_G01553 [chloroplast] + 0.0033811 prot_G01624 [chloroplast] + 0.00330264 prot_G01630 [chloroplast] + 0.0170967 prot_G01661 [chloroplast] + 0.0112498 prot_G01666 [chloroplast] + 0.0118793 prot_G01703 [chloroplast] + 0.00150243 prot_P56781 [chloroplast] + 0.0025454 prot_P56782 [chloroplast] + 0.00239724 prot_P56790 [chloroplast] + 0.00163125 prot_P60129 [chloroplast] + 0.00139477 prot_P61839 [chloroplast] + 0.00161446 prot_P62095 [chloroplast] + 0.00152104 prot_P62100 [chloroplast] + 0.00138054 prot_P62109 [chloroplast] + 0.00172321 prot_P62113 [chloroplast] => O2, oxygen [chloroplast] + 4 H+, proton [thylakoidLumen] + 2 Plastoquinol-9 [chloroplast]
   Genes: ATIshikawa_CG10140 and ATIshikawa_CG10200 and ATIshikawa_CG10790 and ATIshikawa_CG11170 and ATIshikawa_CG11190 and ATIshikawa_CG11340 and ATIshikawa_1G15610 and ATIshikawa_1G42930 and ATIshikawa_1G60460 and ATIshikawa_1G71010 and ATIshikawa_2G14360 and ATIshikawa_2G29790 and ATIshikawa_3G30240 and ATIshikawa_4G14180 and ATIshikawa_5G64990 and AtCg00070 and AtCg00080 and AtCg00220 and AtCg00300 and AtCg00550 and AtCg00560 and AtCg00570 and AtCg00690 and AtCg00700

677. photosystem II (PSII_h_EXP_201), EC 1.10.3.9
   2 H2O, water [chloroplast] + 4 H+, proton [chloroplast] + 4 Photon [chloroplast] + 2 Plastoquinone-9 [chloroplast] + 0.00586738 prot_G00210 [chloroplast] + 0.00847227 prot_G00221 [chloroplast] + 0.0043989 prot_G00256 [chloroplast] + 0.00851752 prot_G00338 [chloroplast] + 0.00354605 prot_G00504 [chloroplast] + 0.00411388 prot_G00621 [chloroplast] + 0.00334461 prot_G00713 [chloroplast] + 0.00747528 prot_G01071 [chloroplast] + 0.0106338 prot_G01526 [chloroplast] + 0.0263364 prot_G01553 [chloroplast] + 0.00330264 prot_G01630 [chloroplast] + 0.0112498 prot_G01666 [chloroplast] + 0.0170967 prot_G01700 [chloroplast] + 0.0118793 prot_G01703 [chloroplast] + 0.0033811 prot_G01706 [chloroplast] + 0.00150243 prot_P56781 [chloroplast] + 0.0025454 prot_P56782 [chloroplast] + 0.00239724 prot_P56790 [chloroplast] + 0.00163125 prot_P60129 [chloroplast] + 0.00139477 prot_P61839 [chloroplast] + 0.00161446 prot_P62095 [chloroplast] + 0.00152104 prot_P62100 [chloroplast] + 0.00138054 prot_P62109 [chloroplast] + 0.00172321 prot_P62113 [chloroplast] => O2, oxygen [chloroplast] + 4 H+, proton [thylakoidLumen] + 2 Plastoquinol-9 [chloroplast]
   Genes: ATIshikawa_CG10140 and ATIshikawa_CG10200 and ATIshikawa_CG10790 and ATIshikawa_CG11170 and ATIshikawa_CG11180 and ATIshikawa_CG11350 and ATIshikawa_1G15610 and ATIshikawa_1G42930 and ATIshikawa_1G60460 and ATIshikawa_1G71010 and ATIshikawa_2G14360 and ATIshikawa_2G29790 and ATIshikawa_3G30240 and ATIshikawa_4G14180 and ATIshikawa_5G64990 and AtCg00070 and AtCg00080 and AtCg00220 and AtCg00300 and AtCg00550 and AtCg00560 and AtCg00570 and AtCg00690 and AtCg00700

678. photosystem II (PSII_h_EXP_202), EC 1.10.3.9
   2 H2O, water [chloroplast] + 4 H+, proton [chloroplast] + 4 Photon [chloroplast] + 2 Plastoquinone-9 [chloroplast] + 0.00586738 prot_G00210 [chloroplast] + 0.00847227 prot_G00221 [chloroplast] + 0.0043989 prot_G00256 [chloroplast] + 0.00851752 prot_G00338 [chloroplast] + 0.00354605 prot_G00504 [chloroplast] + 0.00411388 prot_G00621 [chloroplast] + 0.00334461 prot_G00713 [chloroplast] + 0.00747528 prot_G01071 [chloroplast] + 0.0106338 prot_G01526 [chloroplast] + 0.0170967 prot_G01548 [chloroplast] + 0.00330264 prot_G01630 [chloroplast] + 0.0112498 prot_G01666 [chloroplast] + 0.0118793 prot_G01703 [chloroplast] + 0.0033811 prot_G01706 [chloroplast] + 0.0254697 prot_G01707 [chloroplast] + 0.00150243 prot_P56781 [chloroplast] + 0.0025454 prot_P56782 [chloroplast] + 0.00239724 prot_P56790 [chloroplast] + 0.00163125 prot_P60129 [chloroplast] + 0.00139477 prot_P61839 [chloroplast] + 0.00161446 prot_P62095 [chloroplast] + 0.00152104 prot_P62100 [chloroplast] + 0.00138054 prot_P62109 [chloroplast] + 0.00172321 prot_P62113 [chloroplast] => O2, oxygen [chloroplast] + 4 H+, proton [thylakoidLumen] + 2 Plastoquinol-9 [chloroplast]
   Genes: ATIshikawa_CG10140 and ATIshikawa_CG10200 and ATIshikawa_CG10510 and ATIshikawa_CG11170 and ATIshikawa_CG11350 and ATIshikawa_CG11460 and ATIshikawa_1G15610 and ATIshikawa_1G42930 and ATIshikawa_1G60460 and ATIshikawa_1G71010 and ATIshikawa_2G14360 and ATIshikawa_2G29790 and ATIshikawa_3G30240 and ATIshikawa_4G14180 and ATIshikawa_5G64990 and AtCg00070 and AtCg00080 and AtCg00220 and AtCg00300 and AtCg00550 and AtCg00560 and AtCg00570 and AtCg00690 and AtCg00700